One subsystem of The Consensus Genome-Scale Metabolic Model of Yeast (hongzhonglu/digital_cell_course), a genome-scale metabolic model of Saccharomyces cerevisiae S288C: 5 reactions and 8 genes.

1. gamma-glutamylcysteine synthetase, EC 6.3.2.2
   ATP + L-cysteine + L-glutamate -> ADP + H+ + L-gamma-glutamyl-L-cysteine + phosphate  (cytoplasm)
   Genes: GSH1 [YJL101C]

2. glutathione synthetase, EC 6.3.2.3
   ATP + L-gamma-glutamyl-L-cysteine + L-glycine -> ADP + glutathione + H+ + phosphate  (cytoplasm)
   Genes: GSH2 [YOL049W]

3. hydrogen peroxide reductase (thioredoxin), EC 1.11.1.15
   H+ + hydrogen peroxide + TRX1 -> 2 H2O + TRX1 disulphide  (peroxisome)
   Genes: (TRX2 [YGR209C] and AHP1 [YLR109W]) or (TRX1 [YLR043C] and AHP1 [YLR109W])
   Evidence: PMID 14640681
   Note: MetaNetX ID curated (PR #220) | model.S(608,437) curated (PR #222)

4. thioredoxin reductase (NADPH), EC 1.8.1.9
   NADPH + TRX1 disulphide -> NADP(+) + TRX1  (cytoplasm)
   Genes: (TRR1 [YDR353W] and TRX2 [YGR209C]) or (TRR1 [YDR353W] and TRX1 [YLR043C]) or TRR1 [YDR353W]
   Note: alternative MetaNetX ID MNXR137353 (PR #220) | model.S(601,796) curated (PR #222)

5. S-adenosylmethioninamine:cadaverine 3-aminopropyltransferase, EC 2.5.1.16
   S-adenosylmethioninamine + cadaverine -> 5'-S-methyl-5'-thioadenosine + H+ + aminopropylcadaverine  (cytoplasm)
   Genes: SPE3 [YPR069C] or SPE4 [YLR146C]
   Note: New rxns from databases curation (PR #304)

Subsystem: Glutathione metabolism